CH (cumbof/muODE): glycine betaine degradation III
Organism: an organism or community that the file does not name
4 reactions and 1 gene.

reaction | equation | compartment | EC | gene rule | PMID
rxn44493_c0: 2-iminopropanoate deaminase | H2O + 2-iminiopropanoate -> Pyruvate + NH3 | cytosol | 3.5.99.10 | - | -
rxn00165_c0: L-serine ammonia-lyase | L-Serine -> Pyruvate + NH3 | cytosol | 4.3.1.19 | CP036523_1_1806 | -
rxn00692_c0: 5,10-Methylenetetrahydrofolate:glycine hydroxymethyltransferase | H2O + Glycine + 5-10-Methylenetetrahydrofolate <-> L-Serine + Tetrahydrofolate | cytosol | 2.1.2.1 | - | -
rxn15964_c0: 5,10-methylenetetrahydromethanopterin:glycine hydroxymethyltransferase | L-Serine + H4MPT -> H2O + Glycine + 5,10-Methylenetetrahydromethanopterin | cytosol | 2.1.2.1 | - | - Closed in the default model.